bg11-EX_photon_e:127.48-EX_fe2_e:6.61eminus05-EX_fe3_e:6.02eminus05-deletion_IsiA_28h_mv_30Context_Model (extrevaro/e-merlin): Inorganic Ion Transport and Metabolism
Organism: an organism or community that the file does not name
12 reactions and 47 genes.
The model file names no subsystems; reactions are grouped by the subsystem or pathway that their identifiers have in BiGG, VMH, KEGG or MetaCyc, so a group may be only a fragment of its pathway.

1. O2 transport via diffusion (periplasm)
   O2 [periplasm] ⇌ O2 [cytosol]

2. Potassium transport in via proton symport (periplasm)
   H+ [periplasm] + Potassium [periplasm] → H+ [cytosol] + Potassium [cytosol]
   Genes: SGL_RS09315 and SGL_RS13035 and SGL_RS16795

3. Sulfate transport via ABC system (periplasm), EC 3.6.3.25
   H2O [cytosol] + ATP C10H12N5O13P3 [cytosol] + Sulfate [periplasm] → ADP C10H12N5O10P2 [cytosol] + H+ [cytosol] + Phosphate [cytosol] + Sulfate [cytosol]
   Genes: SGL_RS17140 and SGL_RS17150 and SGL_RS17155 and SGL_RS17160

4. Molybdate transport via ABC system (periplasm), EC 3.6.3.29
   H2O [cytosol] + ATP C10H12N5O13P3 [cytosol] + Molybdate [periplasm] → ADP C10H12N5O10P2 [cytosol] + H+ [cytosol] + Phosphate [cytosol] + Molybdate [cytosol]
   Genes: SGL_RS16430 and SGL_RS16435

5. Iron (II) transport via ABC system (periplasm)
   H2O [cytosol] + ATP C10H12N5O13P3 [cytosol] + Fe2+ [periplasm] → ADP C10H12N5O10P2 [cytosol] + H+ [cytosol] + Phosphate [cytosol] + Fe2+ [cytosol]
   Genes: SGL_RS05125

6. Iron (III) transport via ABC system (periplasm to cytoplasm), EC 3.6.3.30
   H2O [cytosol] + ATP C10H12N5O13P3 [cytosol] + Iron (Fe3+) [periplasm] → ADP C10H12N5O10P2 [cytosol] + H+ [cytosol] + Phosphate [cytosol] + Iron (Fe3+) [cytosol]
   Genes: (SGL_RS03245 and SGL_RS10355 and SGL_RS12585 and SGL_RS15495) or (SGL_RS09035 and SGL_RS09040 and SGL_RS09045 and SGL_RS10355)

7. Sodium transport out via proton antiport (cytoplasm to periplasm)
   H+ [periplasm] + Sodium [cytosol] ⇌ H+ [cytosol] + Sodium [periplasm]
   Genes: SGL_RS04015 or SGL_RS08850 or SGL_RS11825 or SGL_RS14155 or SGL_RS14400 or SGL_RS14920

8. Magnesium (Mg+2) ABC transporter (ubtake, periplasm), EC 3.6.3.2
   H2O [cytosol] + ATP C10H12N5O13P3 [cytosol] + Magnesium [periplasm] → ADP C10H12N5O10P2 [cytosol] + H+ [cytosol] + Phosphate [cytosol] + Magnesium [cytosol]
   Genes: SGL_RS06105 and SGL_RS13435

9. Cobalt II transport via ABC system periplasm I
   H2O [cytosol] + ATP C10H12N5O13P3 [cytosol] + Co2+ [periplasm] → ADP C10H12N5O10P2 [cytosol] + H+ [cytosol] + Phosphate [cytosol] + Co2+ [cytosol]
   Genes: SGL_RS08060 and SGL_RS10365 and SGL_RS13290 and SGL_RS14425 and SGL_RS14430 and SGL_RS14435

10. Phosphate transport via ABC system (uptake, periplasm), EC 3.6.3.27
   H2O [cytosol] + ATP C10H12N5O13P3 [cytosol] + Phosphate [periplasm] → ADP C10H12N5O10P2 [cytosol] + H+ [cytosol] + 2 Phosphate [cytosol]
   Genes: (SGL_RS08390 and SGL_RS08395 and SGL_RS08400 and SGL_RS08405) or (SGL_RS14180 and SGL_RS14185 and SGL_RS14190 and SGL_RS14195 and SGL_RS14200 and SGL_RS14205 and SGL_RS15060)

11. Zinc (Zn+2) ABC transporter, efflux (periplasm), EC 3.6.3.5
   H2O [cytosol] + ATP C10H12N5O13P3 [cytosol] + Zinc [cytosol] → ADP C10H12N5O10P2 [cytosol] + H+ [cytosol] + Phosphate [cytosol] + Zinc [periplasm]
   Genes: SGL_RS16085 or SGL_RS16100

12. Zinc (Zn+2) transport via ABC system (periplasm), EC 3.6.3.5
   H2O [cytosol] + ATP C10H12N5O13P3 [cytosol] + Zinc [periplasm] → ADP C10H12N5O10P2 [cytosol] + H+ [cytosol] + Phosphate [cytosol] + Zinc [cytosol]
   Genes: SGL_RS04620 and SGL_RS04625 and SGL_RS04630